One subsystem of KB1 (AGStecher/OMM12-Resource), a genome-scale metabolic model of Enterococcus faecalis: 6 reactions and 3 genes.

1. 5,10-methylenetetrahydrofolate:NADP+ oxidoreductase, EC 1.5.1.5
   NADP + 5-10-Methylenetetrahydrofolate <=> NADPH + 5-10-Methenyltetrahydrofolate  (cytosol)
   Genes: QQR11686_1

2. 5,10-Methenyltetrahydrofolate 5-hydrolase(decyclizing), EC 3.5.4.9
   H2O + 5-10-Methenyltetrahydrofolate <=> H+ + 10-Formyltetrahydrofolate  (cytosol)
   Genes: QQR11686_1

3. 5-methyltetrahydropteroyltri-L-glutamate:L-selenohomocysteine Se-methyltransferase, EC 2.1.1.14
   5-Methyltetrahydropteroyltri-L-glutamate + Selenohomocysteine <=> Tetrahydropteroyltri-L-glutamate + Selenomethionine  (cytosol)

4. Formate:tetrahydrofolate ligase (ADP-forming), EC 6.3.4.3
   ATP + Formate + Tetrahydrofolate => Phosphate + ADP + 10-Formyltetrahydrofolate  (cytosol)
   Genes: QQR12335_1

5. 5,10-Methylenetetrahydrofolate:glycine hydroxymethyltransferase, EC 2.1.2.1
   H2O + Glycine + 5-10-Methylenetetrahydrofolate <=> L-Serine + Tetrahydrofolate  (cytosol)
   Genes: QQR12944_1

6. 5,10-methylenetetrahydromethanopterin:glycine hydroxymethyltransferase, EC 2.1.2.1
   L-Serine + H4MPT => H2O + Glycine + 5,10-Methylenetetrahydromethanopterin  (cytosol)
   Genes: QQR12944_1 Closed in the default model.

Genes: QQR12335_1, QQR12944_1, QQR11686_1

Subsystem: folate transformations I